Metabolite Repair in an organism or community that the file does not name
Subsystem of SRR9205694.asm1 (Gibbons-Lab/2021_microbiome_course_data), a genome-scale metabolic model of an organism or community that the file does not name. It holds 8 reactions and 1 gene.
The model file names no subsystems; reactions are grouped by the subsystem or pathway that their identifiers have in BiGG, VMH, KEGG or MetaCyc, so a group may be only a fragment of its pathway.

- H2O + NADH => (R)-NADHX in the cytosol. NADH hydratase, encoded by k141_35_120 (can also be spontaneous).
- Adenosine 5'-(3-{5-[(2S)-5-carbamoyl-2-hydroxy-3,4-dihydropyridin-1-yl]-5-deoxy-?-D-ribofuranosyl} dihydrogen diphosphate) <=> (R)-NADHX in the cytosol. NADHX epimerase, no gene assigned.
- H2O + NADH => Adenosine 5'-(3-{5-[(2S)-5-carbamoyl-2-hydroxy-3,4-dihydropyridin-1-yl]-5-deoxy-?-D-ribofuranosyl} dihydrogen diphosphate) in the cytosol. NADH hydratase, encoded by k141_35_120 (can also be spontaneous).
- ADP + Adenosine 5'-(3-{5-[(2S)-5-carbamoyl-2-hydroxy-3,4-dihydropyridin-1-yl]-5-deoxy-?-D-ribofuranosyl} dihydrogen diphosphate) => AMP + H+ + NADH + Phosphate in the cytosol. NADHX dehydratase, no gene assigned.
- H2O + NADPH => (R)-NADPHX in the cytosol. NADPH hydratase, encoded by k141_35_120 (can also be spontaneous).
- (R)-NADPHX <=> (S)-NADPHX in the cytosol. NADPHX epimerase, no gene assigned.
- ADP + (S)-NADPHX => AMP + H+ + NADPH + Phosphate in the cytosol. NADPHX dehydratase, no gene assigned.
- H2O + NADPH => (S)-NADPHX in the cytosol. NADPH hydratase, encoded by k141_35_120 (can also be spontaneous).